Arginine and proline metabolism in The Consensus Genome-Scale Metabolic Model of Yeast
Subsystem of yHMPu5000034710_Kluyveromyces_dobzhanskii (Yeast-Species-GEMs, models), a genome-scale metabolic model of The Consensus Genome-Scale Metabolic Model of Yeast. It holds 32 reactions and 18 genes.

1. adenosylmethionine decarboxylase, EC 4.1.1.50
   H+ + S-adenosyl-L-methionine -> CO2 + S-adenosylmethioninamine  (cytoplasm)
   Genes: SPE2

2. spermidine synthase, EC 2.5.1.16
   putrescine + S-adenosylmethioninamine -> 5'-S-methyl-5'-thioadenosine + H+ + spermidine  (cytoplasm)
   Genes: SPE3

3. spermine synthase, EC 2.5.1.22
   S-adenosylmethioninamine + spermidine -> 5'-S-methyl-5'-thioadenosine + H+ + spermine  (cytoplasm)
   Genes: SPE4

4. poylamine oxidase, EC 1.5.3.17
   H2O + oxygen + spermine -> 3-aminopropanal + hydrogen peroxide + spermidine  (cytoplasm)
   Genes: FMS1

5. aldehyde dehydrogenase (acetylaldehyde, NAD), EC 1.2.1.5
   acetaldehyde + H2O + NAD -> acetate + 2 H+ + NADH  (mitochondrion)
   Genes: ALD4

6. aldehyde dehydrogenase (acetylaldehyde, NADP), EC 1.2.1.5
   acetaldehyde + H2O + NADP(+) -> acetate + 2 H+ + NADPH  (mitochondrion)
   Genes: ALD5 or ALD4

7. aldehyde dehydrogenase (indole-3-acetaldehyde, NAD), EC 1.2.1.5
   H2O + indol-3-ylacetaldehyde + NAD -> 2 H+ + indole-3-acetate + NADH  (mitochondrion)
   Genes: ALD4

8. aldehyde dehydrogenase (indole-3-acetaldehyde, NADP), EC 1.2.1.5
   H2O + indol-3-ylacetaldehyde + NADP(+) -> 2 H+ + indole-3-acetate + NADPH  (mitochondrion)
   Genes: ALD5 or ALD4

9. Aminobutyraldehyde dehydrogenase, EC 1.2.1.5
   4-aminobutanal + H2O + NAD -> gamma-aminobutyrate + 2 H+ + NADH  (mitochondrion)
   Genes: ALD4

10. arginase, EC 3.5.3.1
   H2O + L-arginine -> ornithine + urea  (cytoplasm)
   Genes: CAR1

11. ornithine decarboxylase, EC 4.1.1.17
   H+ + ornithine -> CO2 + putrescine  (cytoplasm)
   Genes: SPE1

12. ornithine transaminase, EC 2.6.1.13
   2-oxoglutarate + ornithine -> L-glutamate + L-glutamic 5-semialdehyde  (cytoplasm)
   Genes: CAR2

13. aspartate transaminase, EC 2.6.1.1
   2-oxoglutarate + L-aspartate <-> L-glutamate + oxaloacetate  (cytoplasm)
   Genes: AAT2 or AAT1

14. glutamate 5-kinase, EC 2.7.2.11
   ATP + L-glutamate -> ADP + L-gamma-glutamyl phosphate  (cytoplasm)
   Genes: PRO1

15. glutamate-5-semialdehyde dehydrogenase, EC 1.2.1.41
   H+ + L-gamma-glutamyl phosphate + NADPH -> L-glutamic 5-semialdehyde + NADP(+) + phosphate  (cytoplasm)
   Genes: PRO2

16. aldehyde dehydrogenase (acetaldehyde, NADP), EC 1.2.1.4
   acetaldehyde + H2O + NADP(+) -> acetate + 2 H+ + NADPH  (cytoplasm)
   Genes: ALD6

17. aldehyde dehydrogenase (indole-3-acetaldehyde, NADP), EC 1.2.1.4
   H2O + indol-3-ylacetaldehyde + NADP(+) -> 2 H+ + indole-3-acetate + NADPH  (cytoplasm)
   Genes: ALD6

18. cytosine deaminase, EC 3.5.4.1
   cytosine + H+ + H2O -> ammonium + uracil  (cytoplasm)
   Genes: FCY1

19. L-1-pyrroline-3-hydroxy-5-carboxylate dehydrogenase, EC 1.2.1.88
   1-pyrroline-3-hydroxy-5-carboxylic acid + 2 H2O + NAD <-> erythro-4-hydroxy-L-glutamic acid + H+ + NADH  (mitochondrion)
   Genes: PUT2

20. L-4-hydroxyglutamate semialdehyde dehydrogenase, EC 1.2.1.88
   H2O + L-4-hydroxyglutamic semialdehyde + NAD <-> erythro-4-hydroxy-L-glutamic acid + 2 H+ + NADH  (mitochondrion)
   Genes: PUT2

21. L-erythro-4-hydroxyglutamate:2-oxoglutarate aminotransferase, EC 2.6.1.1
   2-oxoglutarate + erythro-4-hydroxy-L-glutamic acid -> 4-hydroxy-2-oxoglutarate + L-glutamate  (mitochondrion)
   Genes: AAT1

22. 1-pyrroline-5-carboxylate dehydrogenase, EC 1.2.1.88
   1-pyrroline-5-carboxylate + 2 H2O + NAD <-> H+ + L-glutamate + NADH  (mitochondrion)
   Genes: PUT2

23. aspartate transaminase, EC 2.6.1.1
   L-glutamate + oxaloacetate -> 2-oxoglutarate + L-aspartate  (mitochondrion)
   Genes: AAT1

24. L-erythro-4-hydroxyglutamate:2-oxoglutarate aminotransferase, EC 2.6.1.1
   2-oxoglutarate + erythro-4-hydroxy-L-glutamic acid -> 4-hydroxy-2-oxoglutarate + L-glutamate  (cytoplasm)
   Genes: AAT2

25. L-hydroxyproline reductase (NADP), EC 1.5.1.2
   1-pyrroline-3-hydroxy-5-carboxylic acid + 2 H+ + NADPH -> L-proline + NADP(+)  (cytoplasm)
   Genes: PRO3

26. poylamine oxidase, EC 1.5.3.17
   H2O + N(1)-acetylspermine + oxygen -> 3-aminopropanal + hydrogen peroxide + N(1)-acetylspermidine  (cytoplasm)
   Genes: FMS1

27. polyamine oxidase, EC 1.5.3.17
   H2O + N(1)-acetylspermidine + oxygen -> 3-aminopropanal + hydrogen peroxide + N-acetylputrescine  (cytoplasm)
   Genes: FMS1

28. proline oxidase (NAD), EC 1.5.5.2
   FAD + L-proline -> 1-pyrroline-5-carboxylate + FADH2  (mitochondrion)
   Genes: PUT1

29. pyrroline-5-carboxylate reductase, EC 1.5.1.2
   1-pyrroline-5-carboxylate + 2 H+ + NADPH -> L-proline + NADP(+)  (cytoplasm)
   Genes: PRO3

30. aspartate transaminase, EC 2.6.1.1
   2-oxoglutarate + L-aspartate <-> L-glutamate + oxaloacetate  (peroxisome)
   Genes: AAT2

31. tyrosine transaminase, EC 2.6.1.1
   3-(4-hydroxyphenyl)pyruvate + L-glutamate -> 2-oxoglutarate + L-tyrosine  (peroxisome)
   Genes: AAT2

32. L-erythro-4-hydroxyglutamate:2-oxoglutarate aminotransferase, EC 2.6.1.1
   2-oxoglutarate + erythro-4-hydroxy-L-glutamic acid -> 4-hydroxy-2-oxoglutarate + L-glutamate  (peroxisome)
   Genes: AAT2

Genes: PUT2, SPE2, ALD6, ALD4, ALD5, CAR1, AAT2, AAT1, FCY1, PRO1, PRO2, PRO3, SPE1, CAR2, FMS1, PUT1, SPE3, SPE4